Ubiquinone and other terpenoid-quinone biosynthesis in Streptococcus sobrinus TCI 53
Subsystem of AGORA2 Streptococcus sobrinus TCI 53, a genome-scale metabolic model of Streptococcus sobrinus TCI 53, version 2.01. It holds 16 reactions.

1. oxidoreductase, EC 1.14.13.-
   2-Octaprenyl-3-methyl-6-methoxy-1,4-benzoquinone + NADPH + O2 → H2O + NADP+ + 2-Octaprenyl-3-methyl-5-hydroxy-6-methoxy-1,4-benzoquinone  (cytosol)

2. 3-demethylubiquinone-9 3-o-methyltransferase, EC 2.1.1.64
   S-Adenosyl-L-methionine + 2-Octaprenyl-3-methyl-5-hydroxy-6-methoxy-1,4-benzoquinone ⇌ S-Adenosyl-L-homocysteine + Ubiquinone-8  (cytosol)

3. S-adenosylmethione:2-demthylmenaquinone methyltransferase (menaquinone 7), reversed, EC 2.1.1.163
   S-Adenosyl-L-homocysteine + H+ + Menaquinone 7 → 2-Demethylmenaquinone 7 + S-Adenosyl-L-methionine  (cytosol)

4. 1,4-dihydroxy-2-naphthoate polyprenyltransferase, EC 2.5.1.74
   2-Demethylmenaquinone 7 + CO2 + NADH + Diphosphate → 1,4-Dihydroxy-2-naphthoate + all-trans-Heptaprenyl diphosphate + NAD+  (cytosol)

5. 1,4-dihydroxy-2-naphthoate octaprenyltransferase, EC 2.5.1.74
   1,4-Dihydroxy-2-naphthoate + H+ + all-trans-Octaprenyl diphosphate → 2-Demethylmenaquinol 8 + CO2 + Diphosphate  (cytosol)

6. S-adenosylmethione:2-demthylmenaquinone methyltransferase (menaquinone 8)
   2-Demethylmenaquinone 8 + S-Adenosyl-L-methionine → S-Adenosyl-L-homocysteine + H+ + Menaquinone 8  (cytosol)

7. 3-Dimethylubiquinonol 3-methyltransferase, EC 2.1.1.64
   2-Octaprenyl-3-methyl-5-hydroxy-6-methoxy-1,4-benzoquinol + S-Adenosyl-L-methionine → S-Adenosyl-L-homocysteine + H+ + Ubiquinol-8  (cytosol)

8. 2-octaprenyl-6-hydroxyphenol methylase, EC 2.1.1.222, 2.1.1.64
   2-Octaprenyl-6-hydroxyphenol + S-Adenosyl-L-methionine → 2-Octaprenyl-6-methoxyphenol + S-Adenosyl-L-homocysteine + H+  (cytosol)

9. 2-octaprenyl-6-methoxyphenol hydroxylase, EC 1.14.13.-
   2-Octaprenyl-6-methoxyphenol + O2 → 2-Octaprenyl-6-methoxy-1,4-benzoquinone + H2O  (cytosol)

10. 2-octaprenyl-6-methoxyphenol hydroxylase (anaerobic), EC 1.14.13.-
   2-Octaprenyl-6-methoxyphenol + 2 ATP + 3 H2O + NAD+ → 2-Octaprenyl-6-methoxy-1,4-benzoquinol + 2 ADP + 3 H+ + NADH + 2 phosphate  (cytosol)

11. 2-Octaprenyl-6-methoxy-benzoquinol methylase, EC 2.1.1.201
   2-Octaprenyl-6-methoxy-1,4-benzoquinol + S-Adenosyl-L-methionine → 2-Octaprenyl-3-methyl-6-methoxy- 1,4-benzoquinol + S-Adenosyl-L-homocysteine + H+  (cytosol)

12. 2-Octaprenyl-3-methyl-6-methoxy-1,4-benzoquinol hydroxylase (anaerobic), EC 1.14.13.-
   2-Octaprenyl-3-methyl-6-methoxy- 1,4-benzoquinol + 2 ATP + 3 H2O + NAD+ → 2-Octaprenyl-3-methyl-5-hydroxy-6-methoxy-1,4-benzoquinol + 2 ADP + 3 H+ + NADH + 2 phosphate  (cytosol)

13. Chorismate pyruvate lyase, EC 4.1.3.40
   chorismate → 4-hydroxybenzoate + Pyruvate  (cytosol)

14. Hydroxybenzoate octaprenyltransferase, EC 2.5.1.39
   4-hydroxybenzoate + all-trans-Octaprenyl diphosphate → 3-Octaprenyl-4-hydroxybenzoate + Diphosphate  (cytosol)

15. Octaprenyl-hydroxybenzoate decarboxylase, EC 4.1.1.-
   3-Octaprenyl-4-hydroxybenzoate + H+ → 2-Octaprenylphenol + CO2  (cytosol)

16. 2-Octaprenylphenol hydroxylase (anaerobic)
   2-Octaprenylphenol + 2 ATP + 3 H2O + NAD+ → 2-Octaprenyl-6-hydroxyphenol + 2 ADP + 3 H+ + NADH + 2 phosphate  (cytosol)